Bacterial chemotaxis - Hydrogenophaga sp. ANAO-22
KEGG pathway hyda02030
Organism: Hydrogenophaga sp. ANAO-22 (Prokaryotes > Bacteria > Betaproteobacteria > Hydrogenophaga)
Projected from a reference pathway through KEGG orthologs, so not all of it need apply to this organism.
Class: Cellular Processes > Cell motility

Chemotaxis is the process by which cells sense chemical gradients in their environment and then move towards more favorable conditions. In chemotaxis, events at the receptors control autophosphorylation of the CheA histidine kinase, and the phosphohistidine is the substrate for the response regulator CheY, which catalyzes the transfer of the phosphoryl group to a conserved aspartate. The resulting CheY-P can interact with the switch mechanism in the motor. This interaction causes a change in behavior, such as in direction or speed of rotation of flagella.

Interactions and regulation (reference wiring, genes placed by orthology):
- Key: -> activation, -| inhibition, => induced expression, =| repressed expression, --- binding, -+- dissociation, ..> indirect effect, -/- lost interaction, ... state change.
- ABSY19_09705 [cheA] -> cheY/ABSY19_09700 [cheY]; ABSY19_09720 [cheB] (phosphorylation)
- ABSY19_09720 [cheB] -> ABSY19_01010 [mcp] group (ABSY19_01010 [mcp], ABSY19_07980 [mcp], ABSY19_09555 [mcp], ABSY19_11915 [mcp], ABSY19_13710 [mcp], ABSY19_15010 [mcp], ABSY19_15015 [mcp], ABSY19_15020 [mcp], ABSY19_15025 [mcp], ABSY19_15055 [mcp], ABSY19_19760 [mcp], ABSY19_25035 [mcp], ABSY19_26070 [mcp]); ABSY19_02005 [aer]/ABSY19_22790 [aer]/ABSY19_25735 [aer] (demethylation, inhibition)
- ABSY19_02005 [aer]/ABSY19_22790 [aer]/ABSY19_25735 [aer] -> the complex of ABSY19_15005 [cheW] + ABSY19_09705 [cheA]
- ABSY19_01010 [mcp] group -> the complex of ABSY19_15005 [cheW] + ABSY19_09705 [cheA]
- cheY/ABSY19_09700 [cheY] ..> the complex of fliN/ABSY19_26050 [fliN] + fliM/ABSY19_26055 [fliM] + fliG/ABSY19_25865 [fliG]
- the complex of fliN/ABSY19_26050 [fliN] + fliM/ABSY19_26055 [fliM] + fliG/ABSY19_25865 [fliG] ..> the complex of motA + motB/ABSY19_25920 [motB]
- cheD -> ABSY19_01010 [mcp] group; ABSY19_02005 [aer]/ABSY19_22790 [aer]/ABSY19_25735 [aer]
- ABSY19_09710 [cheR] -> ABSY19_01010 [mcp] group; ABSY19_02005 [aer]/ABSY19_22790 [aer]/ABSY19_25735 [aer] (methylation, inhibition)
- ABSY19_09415 [cheZ] -| cheY/ABSY19_09700 [cheY] (dephosphorylation)
- fliN/ABSY19_26050 [fliN] -| cheY/ABSY19_09700 [cheY] (dephosphorylation)
- D-Ribose -> ABSY19_06870 [rbsB]

Genes:
- ABSY19_01010: methyl-accepting chemotaxis protein [K03406]
- ABSY19_07980: methyl-accepting chemotaxis protein [K03406]
- ABSY19_09555: methyl-accepting chemotaxis protein [K03406]
- ABSY19_11915: methyl-accepting chemotaxis protein [K03406]
- ABSY19_13710: methyl-accepting chemotaxis protein [K03406]
- ABSY19_15010: methyl-accepting chemotaxis protein [K03406]
- ABSY19_15015: methyl-accepting chemotaxis protein [K03406]
- ABSY19_15020: methyl-accepting chemotaxis protein [K03406]
- ABSY19_15025: methyl-accepting chemotaxis protein [K03406]
- ABSY19_15055: methyl-accepting chemotaxis protein [K03406]
- ABSY19_19760: methyl-accepting chemotaxis protein [K03406]
- ABSY19_25035: methyl-accepting chemotaxis protein [K03406]
- ABSY19_26070: methyl-accepting chemotaxis protein [K03406]
- ABSY19_02005: methyl-accepting chemotaxis protein [K03776]
- ABSY19_22790: methyl-accepting chemotaxis protein [K03776]
- ABSY19_25735: methyl-accepting chemotaxis protein [K03776]
- ABSY19_06870: substrate-binding domain-containing protein [K10439]
- ABSY19_09705: chemotaxis protein CheW [K03407; EC 2.7.13.3]
- ABSY19_15005: chemotaxis protein CheW [K03408]
- cheY (ABSY19_09420): (GenBank) chemotaxis response regulator CheY [K03413]
- ABSY19_09700: response regulator [K03413]
- ABSY19_09415: protein phosphatase CheZ [K03414]
- ABSY19_09720: chemotaxis response regulator protein-glutamate methylesterase [K03412; EC 3.1.1.61, 3.5.1.44]
- cheD (ABSY19_09715): (GenBank) chemoreceptor glutamine deamidase CheD [K03411; EC 3.5.1.44]
- ABSY19_09710: CheR family methyltransferase [K00575; EC 2.1.1.80]
- fliG (ABSY19_09495): (GenBank) flagellar motor switch protein FliG [K02410]
- ABSY19_25865: FliG C-terminal domain-containing protein [K02410]
- fliM (ABSY19_09525): (GenBank) flagellar motor switch protein FliM [K02416]
- ABSY19_26055: FliM/FliN family flagellar motor C-terminal domain-containing protein [K02416]
- fliN (ABSY19_09530): (GenBank) flagellar motor switch protein FliN [K02417]
- ABSY19_26050: FliM/FliN family flagellar motor switch protein [K02417]
- motA (ABSY19_09430): (GenBank) flagellar motor stator protein MotA [K02556]
- motB (ABSY19_09425): (GenBank) flagellar motor protein MotB [K02557]
- ABSY19_25920: OmpA family protein [K02557]
